Steroid biosynthesis in Yarrowia lipolytica CLIB122
Subsystem of blankName (SysBioChalmers/Yarrowia_Multifactor), a genome-scale metabolic model of Yarrowia lipolytica CLIB122. It holds 54 reactions and 18 genes.

1. squalene epoxidase (NAD) (1010)
   H+_p+1 [endoplasmic reticulum] + oxygen [endoplasmic reticulum] + NADH [endoplasmic reticulum] + squalene [endoplasmic reticulum] + 10.714 prot_Q6C5R8 [cytoplasm] -> H2O [endoplasmic reticulum] + (S)-2,3-epoxysqualene [endoplasmic reticulum] + NAD [endoplasmic reticulum]
   Genes: YALI0E15730g Closed in the default model.

2. squalene epoxidase (NADP) (1011)
   H+_p+1 [endoplasmic reticulum] + NADPH [endoplasmic reticulum] + oxygen [endoplasmic reticulum] + squalene [endoplasmic reticulum] + 10.714 prot_Q6C5R8 [cytoplasm] -> NADP(+) [endoplasmic reticulum] + H2O [endoplasmic reticulum] + (S)-2,3-epoxysqualene [endoplasmic reticulum]
   Genes: YALI0E15730g

3. C-s24 sterol reductase (244)
   H+_p+1 [endoplasmic reticulum] + NADPH [endoplasmic reticulum] + ergosta-5,7,22,24(28)-tetraen-3beta-ol [endoplasmic reticulum] + 10.9904 prot_Q6C8J1 [cytoplasm] -> NADP(+) [endoplasmic reticulum] + ergosterol [endoplasmic reticulum]
   Genes: YALI0D19206g

4. ergosteryl ester hydrolase (16:1), lipid particle (3252_EXP_1)
   ergosteryl palmitoleate [lipid particle] + H2O [lipid particle] + 5.42952 prot_Q6C3U6 [cytoplasm] -> ergosterol [lipid particle] + H+_p+1 [lipid particle] + palmitoleate [lipid particle]
   Genes: YALI0E32035g

5. ergosteryl ester hydrolase (16:1), lipid particle (3252_EXP_2)
   ergosteryl palmitoleate [lipid particle] + H2O [lipid particle] + 7.07434 prot_Q6C7I7 [cytoplasm] -> ergosterol [lipid particle] + H+_p+1 [lipid particle] + palmitoleate [lipid particle]
   Genes: YALI0E00528g

6. ergosteryl ester hydrolase (18:1), lipid particle (3253_EXP_1)
   H2O [lipid particle] + ergosteryl oleate [lipid particle] + 5.39931 prot_Q6C3U6 [cytoplasm] -> ergosterol [lipid particle] + H+_p+1 [lipid particle] + oleate [lipid particle]
   Genes: YALI0E32035g

7. ergosteryl ester hydrolase (18:1), lipid particle (3253_EXP_2)
   H2O [lipid particle] + ergosteryl oleate [lipid particle] + 7.04632 prot_Q6C7I7 [cytoplasm] -> ergosterol [lipid particle] + H+_p+1 [lipid particle] + oleate [lipid particle]
   Genes: YALI0E00528g

8. episteryl ester hydrolase (16:1), lipid particle (3254)
   H2O [lipid particle] + episteryl palmitoleate [lipid particle] + 7.05215 prot_Q6C7I7 [cytoplasm] -> H+_p+1 [lipid particle] + palmitoleate [lipid particle] + episterol [lipid particle]
   Genes: YALI0E00528g

9. episteryl ester hydrolase (18:1), lipid particle (3255)
   H2O [lipid particle] + episteryl oleate [lipid particle] + 7.00394 prot_Q6C7I7 [cytoplasm] -> H+_p+1 [lipid particle] + oleate [lipid particle] + episterol [lipid particle]
   Genes: YALI0E00528g

10. fecosteryl ester hydrolase (16:1), lipid particle (3256)
   H2O [lipid particle] + fecosteryl palmitoleate [lipid particle] + 7.10695 prot_Q6C7I7 [cytoplasm] -> H+_p+1 [lipid particle] + palmitoleate [lipid particle] + fecosterol [lipid particle]
   Genes: YALI0E00528g

11. fecosteryl ester hydrolase (18:1), lipid particle (3257)
   H2O [lipid particle] + fecosteryl oleate [lipid particle] + 7.07774 prot_Q6C7I7 [cytoplasm] -> H+_p+1 [lipid particle] + oleate [lipid particle] + fecosterol [lipid particle]
   Genes: YALI0E00528g

12. lanosteryl ester hydrolase (16:1), lipid particle (3258)
   H2O [lipid particle] + lanosteryl palmitoleate [lipid particle] + 7.42444 prot_Q6C7I7 [cytoplasm] -> H+_p+1 [lipid particle] + palmitoleate [lipid particle] + lanosterol [lipid particle]
   Genes: YALI0E00528g

13. lanosteryl ester hydrolase (18:1), lipid particle (3259)
   H2O [lipid particle] + lanosteryl oleate [lipid particle] + 7.35896 prot_Q6C7I7 [cytoplasm] -> H+_p+1 [lipid particle] + oleate [lipid particle] + lanosterol [lipid particle]
   Genes: YALI0E00528g

14. zymosteryl ester hydrolase (16:1), lipid particle (3260)
   H2O [lipid particle] + zymosteryl palmitoleate [lipid particle] + 6.96776 prot_Q6C7I7 [cytoplasm] -> H+_p+1 [lipid particle] + palmitoleate [lipid particle] + zymosterol [lipid particle]
   Genes: YALI0E00528g

15. zymosteryl ester hydrolase (18:1), lipid particle (3261)
   H2O [lipid particle] + zymosteryl oleate [lipid particle] + 6.94504 prot_Q6C7I7 [cytoplasm] -> H+_p+1 [lipid particle] + oleate [lipid particle] + zymosterol [lipid particle]
   Genes: YALI0E00528g

16. zymosteryl ester hydrolase (16:1), cell envelope (3262)
   H2O [cell envelope] + zymosteryl palmitoleate [cell envelope] + 6.96776 prot_Q6C7I7 [cytoplasm] -> zymosterol [cell envelope] + palmitoleate [cell envelope] + H+_p+1 [cell envelope]
   Genes: YALI0E00528g

17. zymosteryl ester hydrolase (18:1), cell envelope (3263)
   H2O [cell envelope] + zymosteryl oleate [cell envelope] + 6.94504 prot_Q6C7I7 [cytoplasm] -> zymosterol [cell envelope] + oleate [cell envelope] + H+_p+1 [cell envelope]
   Genes: YALI0E00528g

18. lanosterol synthase (698)
   (S)-2,3-epoxysqualene + 0.782979 prot_Q6C2X2 -> lanosterol  (cytoplasm)
   Genes: YALI0F04378g

19. cytochrome P450 lanosterol 14-alpha-demethylase (NADP) (317)
   2 H+_p+1 + 3 oxygen + 3 NADPH + lanosterol + 1.81189 prot_F2Z6C9 + 1.33843 prot_Q6CFP4 -> 4 H2O + formate + 4,4-dimethyl-5alpha-cholesta-8,14,24-trien-3beta-ol + 3 NADP(+)  (cytoplasm)
   Genes: YALI0D04422g and YALI0B05126g

20. C-14 sterol reductase (231)
   H+_p+1 + 4,4-dimethyl-5alpha-cholesta-8,14,24-trien-3beta-ol + NADPH + 0.808975 prot_Q6CDK2 -> 14-demethyllanosterol + NADP(+)  (cytoplasm)
   Genes: YALI0B23298g

21. C-4 sterol methyl oxidase (4,4-dimethylzymosterol) (241)
   3 H+_p+1 + 3 oxygen + 14-demethyllanosterol + 3 NADPH + 0.713969 prot_Q6C231 -> 4 H2O + 4beta-methylzymosterol-4alpha-carboxylic acid + 3 NADP(+)  (cytoplasm)
   Genes: YALI0F11297g

22. C-3 sterol dehydrogenase (4-methylzymosterol) (235)
   4beta-methylzymosterol-4alpha-carboxylic acid + NADP(+) + 9.84722 prot_Q6CB38 -> H+_p+1 + 3-dehydro-4-methylzymosterol + NADPH + CO2  (cytoplasm)
   Genes: YALI0C22165g

23. squalene synthase (1012)
   H+_p+1 + NADPH + 2 farnesyl diphosphate + 4.30513 prot_Q9Y753 -> 2 diphosphate + NADP(+) + squalene  (cytoplasm)
   Genes: YALI0A10076g

24. C-3 sterol dehydrogenase (234)
   zymosterol intermediate 1c + NADP(+) + 14.4899 prot_Q6CB38 -> H+_p+1 + zymosterol intermediate 2 + NADPH + CO2  (cytoplasm)
   Genes: YALI0C22165g

25. C-22 sterol desaturase (NADP) (233)
   H+_p+1 + oxygen + ergosta-5,7,24(28)-trien-3beta-ol + NADPH + 11.5831 prot_Q6CGM4 -> 2 H2O + ergosta-5,7,22,24(28)-tetraen-3beta-ol + NADP(+)  (cytoplasm)
   Genes: YALI0A18062g

26. C-3 sterol keto reductase (4-methylzymosterol) (236)
   H+_p+1 + 3-dehydro-4-methylzymosterol + NADPH + 0.779469 prot_Q6CE88 -> 4alpha-methylzymosterol + NADP(+)  (cytoplasm)
   Genes: YALI0B17644g

27. C-4 methyl sterol oxidase (238)
   H+_p+1 + oxygen + 4alpha-methylzymosterol + NADPH + 0.713969 prot_Q6C231 -> H2O + zymosterol intermediate 1a + NADP(+)  (cytoplasm)
   Genes: YALI0F11297g

28. C-4 methyl sterol oxidase (239)
   H+_p+1 + oxygen + zymosterol intermediate 1a + NADPH + 0.713969 prot_Q6C231 -> 2 H2O + zymosterol intermediate 1b + NADP(+)  (cytoplasm)
   Genes: YALI0F11297g

29. C-4 methyl sterol oxidase (240)
   H+_p+1 + oxygen + zymosterol intermediate 1b + NADPH + 0.713969 prot_Q6C231 -> H2O + zymosterol intermediate 1c + NADP(+)  (cytoplasm)
   Genes: YALI0F11297g

30. C-3 sterol keto reductase (zymosterol) (237)
   H+_p+1 + zymosterol intermediate 2 + NADPH + 0.779469 prot_Q6CE88 -> zymosterol + NADP(+)  (cytoplasm)
   Genes: YALI0B17644g

31. S-adenosyl-methionine delta-24-sterol-c-methyltransferase (986)
   S-adenosyl-L-methionine + zymosterol + 14.1062 prot_Q6C2D9 -> H+_p+1 + S-adenosyl-L-homocysteine + fecosterol  (cytoplasm)
   Genes: YALI0F08701g

32. C-5 sterol desaturase (242)
   H+_p+1 + oxygen + episterol + NADPH + 8.87842 prot_Q6C8C2 -> 2 H2O + ergosta-5,7,24(28)-trien-3beta-ol + NADP(+)  (cytoplasm)
   Genes: YALI0D20878g

33. C-8 sterol isomerase (243_EXP_1)
   fecosterol + 0.976027 prot_Q6CEA6 -> episterol  (cytoplasm)
   Genes: YALI0B17204g

34. C-8 sterol isomerase (243_EXP_2)
   fecosterol + 4.02243 prot_Q6C3U4 -> episterol  (cytoplasm)
   Genes: YALI0E32065g

35. acyl-CoA:sterol acyltransferase (oleoyl-CoA:episterol), ER membrane (126)
   oleoyl-CoA [endoplasmic reticulum membrane] + episterol [endoplasmic reticulum membrane] + 0.138889 prot_Q6C2M6 [cytoplasm] -> CoA [endoplasmic reticulum membrane] + episteryl oleate [endoplasmic reticulum membrane]
   Genes: YALI0F06578g

36. acyl-CoA:sterol acyltransferase (oleoyl-CoA:episterol), ER membrane (reversible) (126_REV)
   CoA [endoplasmic reticulum membrane] + episteryl oleate [endoplasmic reticulum membrane] + 0.0531945 prot_Q6C2M6 [cytoplasm] -> oleoyl-CoA [endoplasmic reticulum membrane] + episterol [endoplasmic reticulum membrane]
   Genes: YALI0F06578g

37. acyl-CoA:sterol acyltransferase (oleoyl-CoA:ergosterol), ER membrane (127)
   oleoyl-CoA [endoplasmic reticulum membrane] + ergosterol [endoplasmic reticulum membrane] + 0.138889 prot_Q6C2M6 [cytoplasm] -> CoA [endoplasmic reticulum membrane] + ergosteryl oleate [endoplasmic reticulum membrane]
   Genes: YALI0F06578g

38. acyl-CoA:sterol acyltransferase (oleoyl-CoA:ergosterol), ER membrane (reversible) (127_REV)
   CoA [endoplasmic reticulum membrane] + ergosteryl oleate [endoplasmic reticulum membrane] + 0.0531945 prot_Q6C2M6 [cytoplasm] -> oleoyl-CoA [endoplasmic reticulum membrane] + ergosterol [endoplasmic reticulum membrane]
   Genes: YALI0F06578g

39. acyl-CoA:sterol acyltransferase (oleoyl-CoA:fecosterol), ER membrane (128)
   oleoyl-CoA [endoplasmic reticulum membrane] + fecosterol [endoplasmic reticulum membrane] + 0.138889 prot_Q6C2M6 [cytoplasm] -> CoA [endoplasmic reticulum membrane] + fecosteryl oleate [endoplasmic reticulum membrane]
   Genes: YALI0F06578g

40. acyl-CoA:sterol acyltransferase (oleoyl-CoA:fecosterol), ER membrane (reversible) (128_REV)
   CoA [endoplasmic reticulum membrane] + fecosteryl oleate [endoplasmic reticulum membrane] + 0.0531945 prot_Q6C2M6 [cytoplasm] -> oleoyl-CoA [endoplasmic reticulum membrane] + fecosterol [endoplasmic reticulum membrane]
   Genes: YALI0F06578g

41. acyl-CoA:sterol acyltransferase (oleoyl-CoA:lanosterol), ER membrane (129)
   oleoyl-CoA [endoplasmic reticulum membrane] + lanosterol [endoplasmic reticulum membrane] + 0.138889 prot_Q6C2M6 [cytoplasm] -> CoA [endoplasmic reticulum membrane] + lanosteryl oleate [endoplasmic reticulum membrane]
   Genes: YALI0F06578g

42. acyl-CoA:sterol acyltransferase (oleoyl-CoA:lanosterol), ER membrane (reversible) (129_REV)
   CoA [endoplasmic reticulum membrane] + lanosteryl oleate [endoplasmic reticulum membrane] + 0.0531945 prot_Q6C2M6 [cytoplasm] -> oleoyl-CoA [endoplasmic reticulum membrane] + lanosterol [endoplasmic reticulum membrane]
   Genes: YALI0F06578g

43. acyl-CoA:sterol acyltransferase (oleoyl-CoA:zymosterol), ER membrane (130)
   oleoyl-CoA [endoplasmic reticulum membrane] + zymosterol [endoplasmic reticulum membrane] + 0.138889 prot_Q6C2M6 [cytoplasm] -> CoA [endoplasmic reticulum membrane] + zymosteryl oleate [endoplasmic reticulum membrane]
   Genes: YALI0F06578g

44. acyl-CoA:sterol acyltransferase (oleoyl-CoA:zymosterol), ER membrane (reversible) (130_REV)
   CoA [endoplasmic reticulum membrane] + zymosteryl oleate [endoplasmic reticulum membrane] + 0.0531945 prot_Q6C2M6 [cytoplasm] -> oleoyl-CoA [endoplasmic reticulum membrane] + zymosterol [endoplasmic reticulum membrane]
   Genes: YALI0F06578g

45. acyl-CoA:sterol acyltransferase (palmitoleoyl-CoA:zymosterol), ER membrane (135)
   zymosterol [endoplasmic reticulum membrane] + palmitoleoyl-CoA [endoplasmic reticulum membrane] + 0.134684 prot_Q6C2M6 [cytoplasm] -> CoA [endoplasmic reticulum membrane] + zymosteryl palmitoleate [endoplasmic reticulum membrane]
   Genes: YALI0F06578g

46. acyl-CoA:sterol acyltransferase (palmitoleoyl-CoA:zymosterol), ER membrane (reversible) (135_REV)
   CoA [endoplasmic reticulum membrane] + zymosteryl palmitoleate [endoplasmic reticulum membrane] + 0.0531945 prot_Q6C2M6 [cytoplasm] -> zymosterol [endoplasmic reticulum membrane] + palmitoleoyl-CoA [endoplasmic reticulum membrane]
   Genes: YALI0F06578g

47. acyl-CoA:sterol acyltransferase (palmitoleoyl-CoA:episterol), ER membrane (131)
   episterol [endoplasmic reticulum membrane] + palmitoleoyl-CoA [endoplasmic reticulum membrane] + 0.134684 prot_Q6C2M6 [cytoplasm] -> CoA [endoplasmic reticulum membrane] + episteryl palmitoleate [endoplasmic reticulum membrane]
   Genes: YALI0F06578g

48. acyl-CoA:sterol acyltransferase (palmitoleoyl-CoA:episterol), ER membrane (reversible) (131_REV)
   CoA [endoplasmic reticulum membrane] + episteryl palmitoleate [endoplasmic reticulum membrane] + 0.0531945 prot_Q6C2M6 [cytoplasm] -> episterol [endoplasmic reticulum membrane] + palmitoleoyl-CoA [endoplasmic reticulum membrane]
   Genes: YALI0F06578g

49. acyl-CoA:sterol acyltransferase (palmitoleoyl-CoA:ergosterol), ER membrane (132)
   ergosterol [endoplasmic reticulum membrane] + palmitoleoyl-CoA [endoplasmic reticulum membrane] + 0.134684 prot_Q6C2M6 [cytoplasm] -> CoA [endoplasmic reticulum membrane] + ergosteryl palmitoleate [endoplasmic reticulum membrane]
   Genes: YALI0F06578g

50. acyl-CoA:sterol acyltransferase (palmitoleoyl-CoA:ergosterol), ER membrane (reversible) (132_REV)
   CoA [endoplasmic reticulum membrane] + ergosteryl palmitoleate [endoplasmic reticulum membrane] + 0.0531945 prot_Q6C2M6 [cytoplasm] -> ergosterol [endoplasmic reticulum membrane] + palmitoleoyl-CoA [endoplasmic reticulum membrane]
   Genes: YALI0F06578g

51. acyl-CoA:sterol acyltransferase (palmitoleoyl-CoA:fecosterol), ER membrane (133)
   fecosterol [endoplasmic reticulum membrane] + palmitoleoyl-CoA [endoplasmic reticulum membrane] + 0.134684 prot_Q6C2M6 [cytoplasm] -> CoA [endoplasmic reticulum membrane] + fecosteryl palmitoleate [endoplasmic reticulum membrane]
   Genes: YALI0F06578g

52. acyl-CoA:sterol acyltransferase (palmitoleoyl-CoA:fecosterol), ER membrane (reversible) (133_REV)
   CoA [endoplasmic reticulum membrane] + fecosteryl palmitoleate [endoplasmic reticulum membrane] + 0.0531945 prot_Q6C2M6 [cytoplasm] -> fecosterol [endoplasmic reticulum membrane] + palmitoleoyl-CoA [endoplasmic reticulum membrane]
   Genes: YALI0F06578g

53. acyl-CoA:sterol acyltransferase (palmitoleoyl-CoA:lanosterol), ER membrane (134)
   lanosterol [endoplasmic reticulum membrane] + palmitoleoyl-CoA [endoplasmic reticulum membrane] + 0.134684 prot_Q6C2M6 [cytoplasm] -> CoA [endoplasmic reticulum membrane] + lanosteryl palmitoleate [endoplasmic reticulum membrane]
   Genes: YALI0F06578g

54. acyl-CoA:sterol acyltransferase (palmitoleoyl-CoA:lanosterol), ER membrane (reversible) (134_REV)
   CoA [endoplasmic reticulum membrane] + lanosteryl palmitoleate [endoplasmic reticulum membrane] + 0.0531945 prot_Q6C2M6 [cytoplasm] -> lanosterol [endoplasmic reticulum membrane] + palmitoleoyl-CoA [endoplasmic reticulum membrane]
   Genes: YALI0F06578g